One subsystem of SRR9222274.asm1 (Gibbons-Lab/2021_microbiome_course_data), a genome-scale metabolic model of an organism or community that the file does not name: 69 reactions and 3 genes.
The model file names no subsystems; reactions are grouped by the subsystem or pathway that their identifiers have in BiGG, VMH, KEGG or MetaCyc, so a group may be only a fragment of its pathway.

reaction | equation | compartment | EC | gene rule | PMID
3 Hydroxyacyl ACPCoA Transacylase | (R)-3-Hydroxyoctanoyl-[acyl-carrier protein] + CoA ⇌ Acyl carrier protein + (R)-Hydroxyoctanoyl-CoA | cytosol | - | - | -
R hydroxy acyl CoA thioesterase  C80 | (R)-Hydroxyoctanoyl-CoA + H2O → 3 hydroxyoctanoic acid + CoA + H+ | cytosol | - | - | -
R 3 Hydroxyacid Acyl CoA Synthetase  C80 | 3 hydroxyoctanoic acid + ATP + CoA → (R)-Hydroxyoctanoyl-CoA + AMP + Diphosphate | cytosol | - | k141_23_21 or k141_83_49 | -
3R  3 Hydroxyacyl CoANADP oxidoreductase | 3-Oxooctanoyl-CoA + H+ + NADPH ⇌ (R)-Hydroxyoctanoyl-CoA + NADP+ | cytosol | 1.1.1.36 | k141_132_13 | -
R 3 Hydroxyacid Acyl CoA Synthetase  C141 | 3 hydroxy cis myristol 7 en + ATP + CoA → (R)-3-hydroxy-cis-myristol-7-eoyl-CoA + AMP + Diphosphate | cytosol | - | k141_23_21 or k141_83_49 | -
R  Hydroxyacyl CoANADP oxidoreductase | 3 oxo 7Z tetradecenyl CoA + H+ + NADPH ⇌ (R)-3-hydroxy-cis-myristol-7-eoyl-CoA + NADP+ | cytosol | - | k141_132_13 | -
R 3 Hydroxyacid Acyl CoA Synthetase  C40 | ATP + (R)-3-Hydroxybutanoate + CoA → (R)-3-Hydroxybutyryl-CoA + AMP + Diphosphate | cytosol | - | k141_23_21 or k141_83_49 | -
R 3 Hydroxyacid Acyl CoA Synthetase  C90 | 3 hydroxynonanoic acid + ATP + CoA → 3 Hydroxynonanoyl CoA + AMP + Diphosphate | cytosol | - | k141_23_21 or k141_83_49 | -
3R  3 Hydroxyacyl CoANADP oxidoreductase | 3 Oxononanoyl CoA + H+ + NADPH ⇌ 3 Hydroxynonanoyl CoA + NADP+ | cytosol | - | k141_132_13 | -
R 3 Hydroxyacid Acyl CoA Synthetase  Phenyl C60 | 3 Hydroxy 6 phenylhexanoic acid + ATP + CoA → 3 Hydroxyphenylhexanoyl CoA + AMP + Diphosphate | cytosol | - | k141_23_21 or k141_83_49 | -
R  Hydroxyacyl CoANADP oxidoreductase | 3 Oxophenylhexanoyl CoA + H+ + NADPH ⇌ 3 Hydroxyphenylhexanoyl CoA + NADP+ | cytosol | - | k141_132_13 | -
R 3 Hydroxyacid Acyl CoA Synthetase  Acetylthio C60 | 3 Hydroxy 6acetylthiohexanoic acid + ATP + CoA → 3 Hydroxy 6 acetylthiohexanoyl CoA + AMP + Diphosphate | cytosol | - | k141_23_21 or k141_83_49 | -
R  Hydroxyacyl CoANADP oxidoreductase | 3 Oxo 6 acetylthiohexanoyl CoA + H+ + NADPH ⇌ 3 Hydroxy 6 acetylthiohexanoyl CoA + NADP+ | cytosol | - | k141_132_13 | -
3 Hydroxy 4 Acetylthiobutanoyl CoA Hydrolase | 3 Hydroxy 4 acetylthiobutanyl CoA + H2O → 3 Hydroxy 4 acetylthiobutanoic acid + CoA + H+ | cytosol | - | - | -
3R  3 Hydroxyacyl CoANADP oxidoreductase | 3-Oxodecanoyl-CoA + H+ + NADPH ⇌ (R)-Hydroxydecanoyl-CoA + NADP+ | cytosol | 1.1.1.36 | k141_132_13 | -
R hydroxy acyl CoA thioesterase  C100 | (R)-Hydroxydecanoyl-CoA + H2O → 3 hydroxydecanoic acid + CoA + H+ | cytosol | - | - | -
R 3 Hydroxyacid Acyl CoA Synthetase  C100 | 3 hydroxydecanoic acid + ATP + CoA → (R)-Hydroxydecanoyl-CoA + AMP + Diphosphate | cytosol | - | k141_23_21 or k141_83_49 | -
3R  3 Hydroxyacyl CoANADP oxidoreductase | 3 oxo 4Z decenoyl CoA + H+ + NADPH ⇌ 3 Hydroxy 4Z decenoyl CoA + NADP+ | cytosol | - | k141_132_13 | -
3 hydroxyacyl Coa dehydratase   R  3 hydroxy  4Z  decenyl CoA | 3 Hydroxy 4Z decenoyl CoA ⇌ 2 trans 4 cis decadienoyl CoA + H2O | cytosol | - | - | -
R hydroxy phenyl acyl CoA thioesterase  C101 | 3 Hydroxy 4Z decenoyl CoA + H2O → 3 Hydroxy 4Z decenic acid + CoA + H+ | cytosol | - | - | -
R 3 Hydroxyacid Acyl CoA Synthetase  C101 | 3 Hydroxy 4Z decenic acid + ATP + CoA → 3 Hydroxy 4Z decenoyl CoA + AMP + Diphosphate | cytosol | - | k141_23_21 or k141_83_49 | -
R  Hydroxyacyl CoANADP oxidoreductase | 3-Oxododecanoyl-CoA + H+ + NADPH ⇌ (R)-3-Hydroxydodecanoyl-CoA + NADP+ | cytosol | - | k141_132_13 | -
R hydroxy acyl CoA thioesterase  C120 | (R)-3-Hydroxydodecanoyl-CoA + H2O → 3 Hydroxydodecanoic acid + CoA + H+ | cytosol | - | - | -
R 3 Hydroxyacid Acyl CoA Synthetase  C120 | 3 Hydroxydodecanoic acid + ATP + CoA → (R)-3-Hydroxydodecanoyl-CoA + AMP + Diphosphate | cytosol | - | k141_23_21 or k141_83_49 | -
R  Hydroxyacyl CoANADP oxidoreductase | 3 oxo 5Z dodedecenyl CoA + H+ + NADPH ⇌ (R)-Hydroxydodecanoyl-5-en-CoA + NADP+ | cytosol | - | k141_132_13 | -
R hydroxy acyl CoA thioesterase  C121 | (R)-Hydroxydodecanoyl-5-en-CoA + H2O → 3 Hydroxydodecanoic 5 en acid + CoA + H+ | cytosol | - | - | -
R 3 Hydroxyacid Acyl CoA Synthetase  C121 | 3 Hydroxydodecanoic 5 en acid + ATP + CoA → (R)-Hydroxydodecanoyl-5-en-CoA + AMP + Diphosphate | cytosol | - | k141_23_21 or k141_83_49 | -
R  Hydroxyacyl CoANADP oxidoreductase | 3 oxo 6Z dodedecenyl CoA + H+ + NADPH ⇌ 3 hydroxy 6Z dodedecenyl CoA + NADP+ | cytosol | - | k141_132_13 | -
R hydroxy acyl CoA thioesterase  C121d6 | 3 hydroxy 6Z dodedecenyl CoA + H2O → 3 Hydroxydodecanoic 6 en acid + CoA + H+ | cytosol | - | - | -
R 3 Hydroxyacid Acyl CoA Synthetase  C121d6 | 3 Hydroxydodecanoic 6 en acid + ATP + CoA → 3 hydroxy 6Z dodedecenyl CoA + AMP + Diphosphate | cytosol | - | k141_23_21 or k141_83_49 | -
3R  3 Hydroxyacyl CoANADP oxidoreductase | 3-Oxotetradecanoyl-CoA + H+ + NADPH ⇌ (R)-3-hydroxytetradecanoyl-coa + NADP+ | cytosol | 1.1.1.36 | k141_132_13 | -
R hydroxy acyl CoA thioesterase  C140 | (R)-3-hydroxytetradecanoyl-coa + H2O → 3 Hydroxytetradecanoic acid + CoA + H+ | cytosol | - | - | -
R 3 Hydroxyacid Acyl CoA Synthetase  C140 | 3 Hydroxytetradecanoic acid + ATP + CoA → (R)-3-hydroxytetradecanoyl-coa + AMP + Diphosphate | cytosol | - | k141_23_21 or k141_83_49 | -
R  Hydroxyacyl CoANADP oxidoreductase | 3 oxo 5Z tetradecenyl CoA + H+ + NADPH ⇌ 3 hydroxy 5Z tetradecenyl CoA + NADP+ | cytosol | - | k141_132_13 | -
R hydroxy acyl CoA thioesterase  C141 | 3 hydroxy 5Z tetradecenyl CoA + H2O → 3 hydroxy 5Z tetradecenic acid + CoA + H+ | cytosol | - | - | -
R 3 Hydroxyacid Acyl CoA Synthetase  C141 | 3 hydroxy 5Z tetradecenic acid + ATP + CoA → 3 hydroxy 5Z tetradecenyl CoA + AMP + Diphosphate | cytosol | - | k141_23_21 or k141_83_49 | -
R  Hydroxyacyl CoANADP oxidoreductase | 3 oxo 5Z 8Z tetradec dienyl CoA + H+ + NADPH ⇌ 3 hydroxy 5Z 8Z tetradecedienyl CoA + NADP+ | cytosol | - | k141_132_13 | -
R hydroxy acyl CoA thioesterase  C142 | 3 hydroxy 5Z 8Z tetradecedienyl CoA + H2O → 3 hydroxy 5Z 8Z tetradecedienic acid + CoA + H+ | cytosol | - | - | -
R 3 Hydroxyacid Acyl CoA Synthetase  C142 | 3 hydroxy 5Z 8Z tetradecedienic acid + ATP + CoA → 3 hydroxy 5Z 8Z tetradecedienyl CoA + AMP + Diphosphate | cytosol | - | k141_23_21 or k141_83_49 | -
3R  3 Hydroxyacyl CoANADP oxidoreductase | 3-Oxohexanoyl-CoA + H+ + NADPH ⇌ (R)-Hydroxyhexanoyl-CoA + NADP+ | cytosol | 1.1.1.36 | k141_132_13 | -
R hydroxy acyl CoA thioesterase  C60 | (R)-Hydroxyhexanoyl-CoA + H2O → 3 hydroxyhexanoic acid + CoA + H+ | cytosol | - | - | -
R 3 Hydroxyacid Acyl CoA Synthetase  C60 | 3 hydroxyhexanoic acid + ATP + CoA → (R)-Hydroxyhexanoyl-CoA + AMP + Diphosphate | cytosol | - | k141_23_21 or k141_83_49 | -
3R  3 Hydroxyacyl CoANADP oxidoreductase | 3 oxoheptanoyl CoA + H+ + NADPH ⇌ 3 Hydroxyheptanoyl CoA + NADP+ | cytosol | - | k141_132_13 | -
R hydroxy acyl CoA thioesterase  C70 | 3 Hydroxyheptanoyl CoA + H2O → 3 hydroxyheptanoic acid + CoA + H+ | cytosol | - | - | -
R 3 Hydroxyacid Acyl CoA Synthetase  C70 | 3 hydroxyheptanoic acid + ATP + CoA → 3 Hydroxyheptanoyl CoA + AMP + Diphosphate | cytosol | - | k141_23_21 or k141_83_49 | -
R  Hydroxyacyl CoANADP oxidoreductase | 3 Oxophenyldecanoyl CoA + H+ + NADPH ⇌ 3 Hydroxyphenyldecanoyl CoA + NADP+ | cytosol | - | k141_132_13 | -
R hydroxy phenyl acyl CoA thioesterase  Phenyl C100 | 3 Hydroxyphenyldecanoyl CoA + H2O → 3 Hydroxy 10 phenyldecanoic acid + CoA + H+ | cytosol | - | - | -
R 3 Hydroxyacid Acyl CoA Synthetase  Phenyl C100 | 3 Hydroxy 10 phenyldecanoic acid + ATP + CoA → 3 Hydroxyphenyldecanoyl CoA + AMP + Diphosphate | cytosol | - | k141_23_21 or k141_83_49 | -
R  Hydroxyacyl CoANADP oxidoreductase | 3 Oxophenylbutanoyl CoA + H+ + NADPH ⇌ 3 Hydroxyphenylbutanoyl CoA + NADP+ | cytosol | - | k141_132_13 | -
R hydroxy phenyl acyl CoA thioesterase  Phenyl C40 | 3 Hydroxyphenylbutanoyl CoA + H2O → 3 Hydroxyphenylbutanoic acid + CoA + H+ | cytosol | - | - | -
R 3 Hydroxyacid Acyl CoA Synthetase  Phenyl C40 | 3 Hydroxyphenylbutanoic acid + ATP + CoA → 3 Hydroxyphenylbutanoyl CoA + AMP + Diphosphate | cytosol | - | k141_23_21 or k141_83_49 | -
R  Hydroxyacyl CoANADP oxidoreductase | 3 Oxophenylpentanoyl CoA + H+ + NADPH ⇌ 3 Hydroxyphenylpentanoyl CoA + NADP+ | cytosol | - | k141_132_13 | -
R hydroxy phenyl acyl CoA thioesterase  Phenyl C50 | 3 Hydroxyphenylpentanoyl CoA + H2O → 3 Hydroxy 5 phenylpentanoic acic + CoA + H+ | cytosol | - | - | -
R 3 Hydroxyacid Acyl CoA Synthetase  Phenyl C50 | 3 Hydroxy 5 phenylpentanoic acic + ATP + CoA → 3 Hydroxyphenylpentanoyl CoA + AMP + Diphosphate | cytosol | - | k141_23_21 or k141_83_49 | -
R  Hydroxyacyl CoANADP oxidoreductase | 3 Oxophenylheptanoyl CoA + H+ + NADPH ⇌ 3 Hydroxyphenylheptanoyl CoA + NADP+ | cytosol | - | k141_132_13 | -
R hydroxy phenyl acyl CoA thioesterase  Phenyl C70 | 3 Hydroxyphenylheptanoyl CoA + H2O → 3 Hydroxy 7 phenylheptanoic acid + CoA + H+ | cytosol | - | - | -
R 3 Hydroxyacid Acyl CoA Synthetase  Phenyl C70 | 3 Hydroxy 7 phenylheptanoic acid + ATP + CoA → 3 Hydroxyphenylheptanoyl CoA + AMP + Diphosphate | cytosol | - | k141_23_21 or k141_83_49 | -
R  Hydroxyacyl CoANADP oxidoreductase | 3 Oxophenyloctanoyl CoA + H+ + NADPH ⇌ 3 Hydroxyphenyloctanoyl CoA + NADP+ | cytosol | - | k141_132_13 | -
R hydroxy phenyl acyl CoA thioesterase  Phenyl C80 | 3 Hydroxyphenyloctanoyl CoA + H2O → 3 Hydroxy 8 phenyloctanoic acid + CoA + H+ | cytosol | - | - | -
R 3 Hydroxyacid Acyl CoA Synthetase  Phenyl C80 | 3 Hydroxy 8 phenyloctanoic acid + ATP + CoA → 3 Hydroxyphenyloctanoyl CoA + AMP + Diphosphate | cytosol | - | k141_23_21 or k141_83_49 | -
R  Hydroxyacyl CoANADP oxidoreductase | 3 Oxophenylnonanoyl CoA + H+ + NADPH ⇌ 3 Hydroxyphenylnonanoyl CoA + NADP+ | cytosol | - | k141_132_13 | -
R hydroxy phenyl acyl CoA thioesterase  Phenyl C90 | 3 Hydroxyphenylnonanoyl CoA + H2O → 3 Hydroxy 9 phenylnonanoic acid + CoA + H+ | cytosol | - | - | -
R 3 Hydroxyacid Acyl CoA Synthetase  Phenyl C90 | 3 Hydroxy 9 phenylnonanoic acid + ATP + CoA → 3 Hydroxyphenylnonanoyl CoA + AMP + Diphosphate | cytosol | - | k141_23_21 or k141_83_49 | -
R 3 Hydroxyacid Acyl CoA Synthetase  C160 | 3 Hydroxyhexadecanoic acid + ATP + CoA → 3 Hydroxyhexadecanoyl CoA + AMP + Diphosphate | cytosol | - | k141_23_21 or k141_83_49 | -
R hydroxy acyl CoA thioesterase  C160 | 3 Hydroxyhexadecanoyl CoA + H2O → 3 Hydroxyhexadecanoic acid + CoA + H+ | cytosol | - | - | -
R 3 Hydroxyacid Acyl CoA Synthetase  C50 | 3 Hydroxypentanoic acid + ATP + CoA → 3 Hydroxpypentoyl CoA + AMP + Diphosphate | cytosol | - | k141_23_21 or k141_83_49 | -
R hydroxy acyl CoA thioesterase  C50 | 3 Hydroxpypentoyl CoA + H2O → 3 Hydroxypentanoic acid + CoA + H+ | cytosol | - | - | -
R 3 Hydroxyacid Acyl CoA Synthetase  Acetylthio C40 | 3 Hydroxy 4 acetylthiobutanoic acid + ATP + CoA → 3 Hydroxy 4 acetylthiobutanyl CoA + AMP + Diphosphate | cytosol | - | k141_23_21 or k141_83_49 | -
R hydroxy acetylthio acyl CoA thioesterase  Acetylthio C40 | 3 Hydroxy 4 acetylthiobutanyl CoA + H2O → 3 Hydroxy 4 acetylthiobutanoic acid + CoA + H+ | cytosol | - | - | -

Subsystem: PHAs Metabolism